One subsystem of GeneralModelUpdatedV2 (HelikarLab/COMO), a genome-scale metabolic model of Homo sapiens: 242 reactions.

1. Metabolism (Formation/Degradation) of AlaArgCys
   2 H2O + Alanyl-Arginyl-Cysteine <-> L-Alanine + L-Cysteine + L-Arginine  (cytosol)

2. Metabolism (Formation/Degradation) of AlaArgGly
   2 H2O + Alanyl-Arginyl-Glycine <-> L-Alanine + Glycine + L-Arginine  (cytosol)

3. Metabolism (Formation/Degradation) of AlaAsnLeu
   2 H2O + Alanyl-Asparaginyl-Leucine <-> L-Alanine + L-Asparagine + L-Leucine  (cytosol)

4. Metabolism (Formation/Degradation) of AlaGlyLys
   2 H2O + Alanyl-Glycyl-Lysine <-> L-Alanine + Glycine + L-Lysine  (cytosol)

5. Metabolism (Formation/Degradation) of AlaHisAla
   2 H2O + Alanyl-Histidyl-Alanine <-> 2 L-Alanine + L-Histidine  (cytosol)

6. Metabolism (Formation/Degradation) of AlaLysThr
   2 H2O + Alanyl-Lysine-Threonine <-> L-Alanine + L-Threonine + L-Lysine  (cytosol)

7. Metabolism (Formation/Degradation) of ArgAlaPhe
   2 H2O + Arginyl-Alanine-Phenylalanine <-> L-Alanine + L-Arginine + L-Phenylalanine  (cytosol)

8. Metabolism (Formation/Degradation) of ArgAlaThr
   2 H2O + Arginyl-Alanyl-Threonine <-> L-Alanine + L-Threonine + L-Arginine  (cytosol)

9. Metabolism (Formation/Degradation) of AspAlaArg
   2 H2O + Asparaginyl-Alanyl-Arginine <-> L-Aspartate + L-Alanine + L-Arginine  (cytosol)

10. Metabolism (Formation/Degradation) of GluTrpAla
   2 H2O + Glutamyl-Tryptophanyl-Alanine <-> L-Glutamate + L-Alanine + L-Tryptophan  (cytosol)

11. Metabolism (Formation/Degradation) of HisGlnAla
   2 H2O + Histidyl-Glutaminyl-Alanine <-> L-Alanine + L-Glutamine + L-Histidine  (cytosol)

12. Metabolism (Formation/Degradation) of HisLysAla
   2 H2O + Histidyl-Lysyl-Alanine <-> L-Alanine + L-Lysine + L-Histidine  (cytosol)

13. Metabolism (Formation/Degradation) of LeuAlaArg
   2 H2O + Leucyl-Alanyl-Arginine <-> L-Alanine + L-Arginine + L-Leucine  (cytosol)

14. Metabolism (Formation/Degradation) of PheLysAla
   2 H2O + Phenylalanyl-Lysyl-Alanine <-> L-Alanine + L-Lysine + L-Phenylalanine  (cytosol)

15. Metabolism (Formation/Degradation) of SerArgAla
   2 H2O + Seryl-Arginyl-Alanine <-> L-Alanine + L-Serine + L-Arginine  (cytosol)

16. Metabolism (Formation/Degradation) of TrpAlaPro
   2 H2O + Tryptophanyl-Alanyl-Proline <-> L-Alanine + L-Tryptophan + L-Proline  (cytosol)

17. Metabolism (Formation/Degradation) of TrpArgAla
   2 H2O + Tryptophanyl-Arginyl-Alanine <-> L-Alanine + L-Arginine + L-Tryptophan  (cytosol)

18. Metabolism (Formation/Degradation) of TyrAla
   H2O + Tyrosyl-Alanine <-> L-Alanine + L-Tyrosine  (cytosol)

19. Metabolism (Formation/Degradation) of TyrAlaPhe
   2 H2O + Tyrosyl-Alaninyl-Phenylalanine <-> L-Alanine + L-Tyrosine + L-Phenylalanine  (cytosol)

20. Metabolism (Formation/Degradation) of ArgLeuPhe
   2 H2O + Arginyl-Leucyl-Phenylalanine <-> L-Arginine + L-Leucine + L-Phenylalanine  (cytosol)

21. Metabolism (Formation/Degradation) of ArgAlaAla
   L-Arginine + D-Alanyl-D-Alanine <-> H2O + Arginyl-Alanyl-Alanine  (cytosol)

22. Metabolism (Formation/Degradation) of ArgArg
   H2O + Arginyl-Arginine <-> 2 L-Arginine  (cytosol)

23. Metabolism (Formation/Degradation) of ArgArgLys
   2 H2O + Arginyl-Arginyl-Lysine <-> L-Lysine + 2 L-Arginine  (cytosol)

24. Metabolism (Formation/Degradation) of ArgArgMet
   2 H2O + Arginyl-Arginyl-Metheonine <-> 2 L-Arginine + L-Methionine  (cytosol)

25. Metabolism (Formation/Degradation) of ArgCysGly
   2 H2O + Arginyl-Cystinyl-Glycine <-> L-Cysteine + Glycine + L-Arginine  (cytosol)

26. Metabolism (Formation/Degradation) of ArgCysSer
   2 H2O + Arginyl-Cystinyl-Serine <-> L-Cysteine + L-Serine + L-Arginine  (cytosol)

27. Metabolism (Formation/Degradation) of ArgGluGlu
   2 H2O + Arginyl-Glutamyl-Glutamate <-> 2 L-Glutamate + L-Arginine  (cytosol)

28. Metabolism (Formation/Degradation) of ArgGluPro
   2 H2O + Arginyl-Glutamyl-Proline <-> L-Glutamate + L-Arginine + L-Proline  (cytosol)

29. Metabolism (Formation/Degradation) of ArgGlyGly
   L-Arginine + Glycyl-Glycine <-> H2O + Arginyl-Glycyl-Glycine  (cytosol)

30. Metabolism (Formation/Degradation) of ArgHisThr
   2 H2O + Arginyl-Histidyl-Threonine <-> L-Threonine + L-Arginine + L-Histidine  (cytosol)

31. Metabolism (Formation/Degradation) of ArgLysAsp
   2 H2O + Arginyl-Lysyl-Aspartate <-> L-Aspartate + L-Lysine + L-Arginine  (cytosol)

32. Metabolism (Formation/Degradation) of ArgPheArg
   2 H2O + Arginyl-Phenylalanine-Arginine <-> 2 L-Arginine + L-Phenylalanine  (cytosol)

33. Metabolism (Formation/Degradation) of ArgProMet
   2 H2O + Arginyl-Prolyl-Methionine <-> L-Arginine + L-Methionine + L-Proline  (cytosol)

34. Metabolism (Formation/Degradation) of ArgProThr
   2 H2O + Arginyl-Prolyl-Threonine <-> L-Threonine + L-Arginine + L-Proline  (cytosol)

35. Metabolism (Formation/Degradation) of ArgSerSer
   2 H2O + Arginyl-Seryl-Serine <-> 2 L-Serine + L-Arginine  (cytosol)

36. Metabolism (Formation/Degradation) of ArgtyrVal
   2 H2O + Argtyrval <-> L-Arginine + L-Tyrosine + L-Valine  (cytosol)

37. Metabolism (Formation/Degradation) of ArgValCys
   2 H2O + Arginyl-Valyl-Cysteine <-> L-Cysteine + L-Arginine + L-Valine  (cytosol)

38. Metabolism (Formation/Degradation) of ArgValTrp
   2 H2O + Arginyl-Valyl-Tryptophan <-> L-Arginine + L-Tryptophan + L-Valine  (cytosol)

39. Metabolism (Formation/Degradation) of AsnAsnArg
   2 H2O + Asparaginyl-Asparaginyl-Arginine <-> 2 L-Asparagine + L-Arginine  (cytosol)

40. Metabolism (Formation/Degradation) of GluArgLeu
   2 H2O + Glutaminyl-Arginyl-Leucine <-> L-Glutamate + L-Arginine + L-Leucine  (cytosol)

41. Metabolism (Formation/Degradation) of HisArgCys
   2 H2O + Histidyl-Arginyl-Cysteine <-> L-Cysteine + L-Arginine + L-Histidine  (cytosol)

42. Metabolism (Formation/Degradation) of HisArgSer
   2 H2O + Histidyl-Arginyl-Serine <-> L-Serine + L-Arginine + L-Histidine  (cytosol)

43. Metabolism (Formation/Degradation) of HisPheArg
   2 H2O + Histidyl-Phenylalanyl-Arginine <-> L-Arginine + L-Histidine + L-Phenylalanine  (cytosol)

44. Metabolism (Formation/Degradation) of IleArgIle
   2 H2O + Isoleucyl-Arginyl-Isoleucine <-> L-Arginine + 2 L-Isoleucine  (cytosol)

45. Metabolism (Formation/Degradation) of IleGlyArg
   2 H2O + Isolecyl-Glycyl-Arginine <-> Glycine + L-Arginine + L-Isoleucine  (cytosol)

46. Metabolism (Formation/Degradation) of IleSerArg
   2 H2O + Isolecyl-Seryl-Arginine <-> L-Serine + L-Arginine + L-Isoleucine  (cytosol)

47. Metabolism (Formation/Degradation) of LeuProArg
   2 H2O + Leucyl-Prolyl-Arginine <-> L-Arginine + L-Leucine + L-Proline  (cytosol)

48. Metabolism (Formation/Degradation) of LeuTrpArg
   2 H2O + Leucyl-Tryptophanyl-Arginine <-> L-Arginine + L-Leucine + L-Tryptophan  (cytosol)

49. Metabolism (Formation/Degradation) of LysArgLeu
   2 H2O + H+ + Lysyl-Arginyl-Leucine <-> L-Lysine + L-Arginine + L-Leucine  (cytosol)

50. Metabolism (Formation/Degradation) of LysTrpArg
   2 H2O + Lysyl-Tryptophanyl-Arginine <-> L-Lysine + L-Arginine + L-Tryptophan  (cytosol)

51. Metabolism (Formation/Degradation) of MetArgLeu
   2 H2O + Methionyl-Arginyl-Leucine <-> L-Arginine + L-Methionine + L-Leucine  (cytosol)

52. Metabolism (Formation/Degradation) of MetGlyArg
   2 H2O + Methionyl-Glycyl-Arginine <-> Glycine + L-Arginine + L-Methionine  (cytosol)

53. Metabolism (Formation/Degradation) of MetPheArg
   2 H2O + Methionyl-Phenylalanyl-Arginine <-> L-Arginine + L-Methionine + L-Phenylalanine  (cytosol)

54. Metabolism (Formation/Degradation) of PheProArg
   2 H2O + Phenylalanyl-Prolyl-Arginine <-> L-Arginine + L-Phenylalanine + L-Proline  (cytosol)

55. Metabolism (Formation/Degradation) of ProArgAsp
   2 H2O + Prolyl-Arginyl-Aspartate <-> L-Aspartate + L-Arginine + L-Proline  (cytosol)

56. Metabolism (Formation/Degradation) of ProArgCys
   2 H2O + Prolyl-Arginyl-Cysteine <-> L-Cysteine + L-Arginine + L-Proline  (cytosol)

57. Metabolism (Formation/Degradation) of ProLeuArg
   2 H2O + Prolyl-Leucyl-Arginine <-> L-Arginine + L-Leucine + L-Proline  (cytosol)

58. Metabolism (Formation/Degradation) of ProProArg
   2 H2O + Prolyl-Prolyl-Arginine <-> L-Arginine + 2 L-Proline  (cytosol)

59. Metabolism (Formation/Degradation) of SerArgTrp
   2 H2O + Seryl-Arginyl-Tryptophan <-> L-Serine + L-Arginine + L-Tryptophan  (cytosol)

60. Metabolism (Formation/Degradation) of SerCysArg
   2 H2O + Seryl-Cysteinyl-Arginine <-> L-Cysteine + L-Serine + L-Arginine  (cytosol)

61. Metabolism (Formation/Degradation) of ThrArgtyr
   2 H2O + Threonyl-Arginyl-Tyrosine <-> L-Threonine + L-Arginine + L-Tyrosine  (cytosol)

62. Metabolism (Formation/Degradation) of ThrIleArg
   2 H2O + Threonyl-Isoleucyl-Arginine <-> L-Threonine + L-Arginine + L-Isoleucine  (cytosol)

63. Metabolism (Formation/Degradation) of ThrMetArg
   2 H2O + Threonyl-Methionyl-Arginine <-> L-Threonine + L-Arginine + L-Methionine  (cytosol)

64. Metabolism (Formation/Degradation) of ThrPheArg
   2 H2O + Threonyl-Phenylalanyl-Arginine <-> L-Threonine + L-Arginine + L-Phenylalanine  (cytosol)

65. Metabolism (Formation/Degradation) of ThrSerArg
   2 H2O + Threonyl-Seryl-Arginine <-> L-Serine + L-Threonine + L-Arginine  (cytosol)

66. Metabolism (Formation/Degradation) of ThrThrArg
   2 H2O + Threonyl-Threonyl-Arginine <-> 2 L-Threonine + L-Arginine  (cytosol)

67. Metabolism (Formation/Degradation) of TrpMetArg
   2 H2O + Tryptophanyl-Methionyl-Arginine <-> L-Arginine + L-Methionine + L-Tryptophan  (cytosol)

68. Metabolism (Formation/Degradation) of TyrArgGlu
   2 H2O + Tyrosyl-Arginyl-Glutamate <-> L-Glutamate + L-Arginine + L-Tyrosine  (cytosol)

69. Metabolism (Formation/Degradation) of TyrArgSer
   2 H2O + Tyrosyl-Arginyl-Serine <-> L-Serine + L-Arginine + L-Tyrosine  (cytosol)

70. Metabolism (Formation/Degradation) of TyrAspArg
   2 H2O + Tyrosyl-Aspartyl-Arginine <-> L-Aspartate + L-Arginine + L-Tyrosine  (cytosol)

71. Metabolism (Formation/Degradation) of TyrLeuArg
   2 H2O + Tyrosyl-Leucyl-Arginine <-> L-Arginine + L-Tyrosine + L-Leucine  (cytosol)

72. Metabolism (Formation/Degradation) of ValArgGly
   2 H2O + Valyl-Arginyl-Glycine <-> Glycine + L-Arginine + L-Valine  (cytosol)

73. Metabolism (Formation/Degradation) of ValPheArg
   2 H2O + Valyl-Phenylalanyl-Arginine <-> L-Arginine + L-Phenylalanine + L-Valine  (cytosol)

74. Metabolism (Formation/Degradation) of ValSerArg
   2 H2O + Valyl-Seryl-Arginine <-> L-Serine + L-Arginine + L-Valine  (cytosol)

75. Metabolism (Formation/Degradation) of CysSerMet
   2 H2O + Cystyl-Seryl-Methionine <-> L-Cysteine + L-Serine + L-Methionine  (cytosol)

76. Metabolism (Formation/Degradation) of AsnCysCys
   2 H2O + Asparaginyl-Cysteinyl-Cysteine <-> L-Asparagine + 2 L-Cysteine  (cytosol)

77. Metabolism (Formation/Degradation) of AsnMetPro
   2 H2O + Asparaginyl-Methionyl-Proline <-> L-Asparagine + L-Methionine + L-Proline  (cytosol)

78. Metabolism (Formation/Degradation) of AsnPheAsp
   2 H2O + Asparaginyl-Phenylalanyl-Aspartate <-> L-Aspartate + L-Asparagine + L-Phenylalanine  (cytosol)

79. Metabolism (Formation/Degradation) of AsnPheCys
   2 H2O + Asparaginyl-Phenylalanyl-Cysteine <-> L-Asparagine + L-Cysteine + L-Phenylalanine  (cytosol)

80. Metabolism (Formation/Degradation) of AsntyrGly
   2 H2O + Asparaginyl-Tyrosyl-Glycine <-> L-Asparagine + Glycine + L-Tyrosine  (cytosol)

81. Metabolism (Formation/Degradation) of AsntyrPhe
   2 H2O + Asparaginyl-Tyrosyl-Phenylalanine <-> L-Asparagine + L-Tyrosine + L-Phenylalanine  (cytosol)

82. Metabolism (Formation/Degradation) of AsntyrThr
   2 H2O + Asparaginyl-Tyrosyl-Threonine <-> L-Asparagine + L-Threonine + L-Tyrosine  (cytosol)

83. Metabolism (Formation/Degradation) of AspAsnGlu
   2 H2O + Aspartyl-Asparaginyl-Glutamate <-> L-Glutamate + L-Aspartate + L-Asparagine  (cytosol)

84. Metabolism (Formation/Degradation) of AspValAsn
   2 H2O + Aspartyl-Valyl-Asparagine <-> L-Aspartate + L-Asparagine + L-Valine  (cytosol)

85. Metabolism (Formation/Degradation) of CysAsnMet
   2 H2O + Cystyl-Asparaginyl-Methionine <-> L-Asparagine + L-Cysteine + L-Methionine  (cytosol)

86. Metabolism (Formation/Degradation) of CystyrAsn
   2 H2O + Cystyl-Tyrosyl-Asparagine <-> L-Asparagine + L-Cysteine + L-Tyrosine  (cytosol)

87. Metabolism (Formation/Degradation) of GlnAsnGln
   2 H2O + Glutaminyl-Asparaginyl-Glutamine <-> L-Asparagine + 2 L-Glutamine  (cytosol)

88. Metabolism (Formation/Degradation) of GluAsnLeu
   2 H2O + Glutaminyl-Asparaginyl-Leucine <-> L-Glutamate + L-Asparagine + L-Leucine  (cytosol)

89. Metabolism (Formation/Degradation) of GlyHisAsn
   2 H2O + Glycyl-Histidyl-Asparagine <-> L-Asparagine + Glycine + L-Histidine  (cytosol)

90. Metabolism (Formation/Degradation) of IleAsnHis
   2 H2O + Isoleucyl-Asparaginyl-Histidine <-> L-Asparagine + L-Histidine + L-Isoleucine  (cytosol)

91. Metabolism (Formation/Degradation) of LeuAsnAsp
   2 H2O + Leucyl-Asparaginyl-Aspartate <-> L-Aspartate + L-Asparagine + L-Leucine  (cytosol)

92. Metabolism (Formation/Degradation) of MetAsntyr
   2 H2O + Methionyl-Asparaginyl-Tyrosine <-> L-Asparagine + L-Methionine + L-Tyrosine  (cytosol)

93. Metabolism (Formation/Degradation) of PheAsnMet
   2 H2O + Phenylalanyl-Asparaginyl-Methionine <-> L-Asparagine + L-Methionine + L-Phenylalanine  (cytosol)

94. Metabolism (Formation/Degradation) of PhePheAsn
   2 H2O + Phenylalanyl-Phenylalaninyl-Asparagine <-> L-Asparagine + 2 L-Phenylalanine  (cytosol)

95. Metabolism (Formation/Degradation) of ProAsnCys
   2 H2O + Prolyl-Asparaginyl-Cysteine <-> L-Asparagine + L-Cysteine + L-Proline  (cytosol)

96. Metabolism (Formation/Degradation) of ThrAsntyr
   2 H2O + Threonyl-Asparaginyl-Tyrosine <-> L-Asparagine + L-Threonine + L-Tyrosine  (cytosol)

97. Metabolism (Formation/Degradation) of ValHisAsn
   2 H2O + Valyl-Histidyl-Asparagine <-> L-Asparagine + L-Histidine + L-Valine  (cytosol)

98. Metabolism (Formation/Degradation) of AspHisCys
   2 H2O + Aspartyl-Histidyl-Cysteine <-> L-Aspartate + L-Cysteine + L-Histidine  (cytosol)

99. Metabolism (Formation/Degradation) of AspGlu
   H2O + Aspartyl-Glutamate <-> L-Glutamate + L-Aspartate  (cytosol)

100. Metabolism (Formation/Degradation) of AspGluPro
   2 H2O + Aspartyl-Glutamyl-Proline <-> L-Glutamate + L-Aspartate + L-Proline  (cytosol)

101. Metabolism (Formation/Degradation) of AspGluTrp
   2 H2O + Aspartyl-Glutamyl-Tryptophan <-> L-Glutamate + L-Aspartate + L-Tryptophan  (cytosol)

102. Metabolism (Formation/Degradation) of AspHisPro
   2 H2O + Aspartyl-Histidyl-Proline <-> L-Aspartate + L-Histidine + L-Proline  (cytosol)

103. Metabolism (Formation/Degradation) of AspLysGlu
   2 H2O + Aspartyl-Lysyl-Glutamate <-> L-Glutamate + L-Aspartate + L-Lysine  (cytosol)

104. Metabolism (Formation/Degradation) of AspLysHis
   2 H2O + Aspartyl-Lysyl-Histidine <-> L-Aspartate + L-Lysine + L-Histidine  (cytosol)

105. Metabolism (Formation/Degradation) of AspMetAsp
   2 H2O + Aspartyl-Methionyl-Aspartate <-> 2 L-Aspartate + L-Methionine  (cytosol)

106. Metabolism (Formation/Degradation) of AspProLys
   2 H2O + Aspartyl-Prolyl-Lysine <-> L-Aspartate + L-Lysine + L-Proline  (cytosol)

107. Metabolism (Formation/Degradation) of CysAspPhe
   2 H2O + Cystyl-Aspartyl-Phenylalanine <-> L-Aspartate + L-Cysteine + L-Phenylalanine  (cytosol)

108. Metabolism (Formation/Degradation) of HisAsp
   H2O + Histidyl-Aspartate <-> L-Aspartate + L-Histidine  (cytosol)

109. Metabolism (Formation/Degradation) of IleAsp
   H2O + Isolecyl-Aspartate <-> L-Aspartate + L-Isoleucine  (cytosol)

110. Metabolism (Formation/Degradation) of LeuAspLys
   2 H2O + Leucyl-Aspartyl-Lysine <-> L-Aspartate + L-Lysine + L-Leucine  (cytosol)

111. Metabolism (Formation/Degradation) of PheAsp
   H2O + Phenylalanyl-Aspartate <-> L-Aspartate + L-Phenylalanine  (cytosol)

112. Metabolism (Formation/Degradation) of PheLeuAsp
   2 H2O + Phenylalanyl-Leucyl-Aspartate <-> L-Aspartate + L-Leucine + L-Phenylalanine  (cytosol)

113. Metabolism (Formation/Degradation) of TrpAspAsp
   2 H2O + Tryptophanyl-Aspartyl-Aspartate <-> 2 L-Aspartate + L-Tryptophan  (cytosol)

114. Metabolism (Formation/Degradation) of TrpValAsp
   2 H2O + Tryptophanyl-Valyl-Aspartate <-> L-Aspartate + L-Tryptophan + L-Valine  (cytosol)

115. Metabolism (Formation/Degradation) of TrpGlyAsp
   2 H2O + Tryptophanyl-Glycyl-Aspartate <-> L-Aspartate + Glycine + L-Tryptophan  (cytosol)

116. Metabolism (Formation/Degradation) of GlyHisLys
   2 H2O + Glycyl-Histidyl-Lysine <-> Glycine + L-Lysine + L-Histidine  (cytosol)

117. Metabolism (Formation/Degradation) of GlyLysCys
   2 H2O + Glycyl-Lysyl-Cysteine <-> L-Cysteine + Glycine + L-Lysine  (cytosol)

118. Metabolism (Formation/Degradation) of CysCys
   H2O + Cystyl-Cysteine <-> 2 L-Cysteine  (cytosol)

119. Metabolism (Formation/Degradation) of CysGlnMet
   2 H2O + Cystyl-Glutaminyl-Methionine <-> L-Cysteine + L-Glutamine + L-Methionine  (cytosol)

120. Metabolism (Formation/Degradation) of CysGluHis
   2 H2O + Cystyl-Glutamyl-Histidine <-> L-Glutamate + L-Cysteine + L-Histidine  (cytosol)

121. Metabolism (Formation/Degradation) of CysGluTrp
   2 H2O + Cystyl-Glutamyl-Tryptophan <-> L-Glutamate + L-Cysteine + L-Tryptophan  (cytosol)

122. Metabolism (Formation/Degradation) of CysLeuThr
   2 H2O + Cystyl-Leucyl-Threonine <-> L-Cysteine + L-Threonine + L-Leucine  (cytosol)

123. Metabolism (Formation/Degradation) of HisCysCys
   2 H2O + Histidyl-Cystyl-Cysteine <-> 2 L-Cysteine + L-Histidine  (cytosol)

124. Metabolism (Formation/Degradation) of LysCysHis
   2 H2O + Lysyl-Cysteinyl-Histidine <-> L-Cysteine + L-Lysine + L-Histidine  (cytosol)

125. Metabolism (Formation/Degradation) of ProCys
   H2O + Prolyl-Cysteine <-> L-Cysteine + L-Proline  (cytosol)

126. Metabolism (Formation/Degradation) of TyrCysGly
   2 H2O + Tyrosyl-Cysteinyl-Glycine <-> L-Cysteine + Glycine + L-Tyrosine  (cytosol)

127. Metabolism (Formation/Degradation) of TyrCysThr
   2 H2O + Tyrosyl-Cysteinyl-Threonine <-> L-Cysteine + L-Threonine + L-Tyrosine  (cytosol)

128. Metabolism (Formation/Degradation) of GluThr
   H2O + Glutamyl-Threonine <-> L-Glutamate + L-Threonine  (cytosol)

129. Metabolism (Formation/Degradation) of GlnProGlu
   2 H2O + Glutaminyl-Prolyl-Glutamate <-> L-Glutamate + L-Glutamine + L-Proline  (cytosol)

130. Metabolism (Formation/Degradation) of GlnHisHis
   2 H2O + Glutaminyl-Histidyl-Histidine <-> L-Glutamine + 2 L-Histidine  (cytosol)

131. Metabolism (Formation/Degradation) of GlnHisLys
   2 H2O + Glutaminyl-Histidyl-Lysine <-> L-Glutamine + L-Lysine + L-Histidine  (cytosol)

132. Metabolism (Formation/Degradation) of GlnLysLys
   2 H2O + Glutaminyl-Lysyl-Lysine <-> L-Glutamine + 2 L-Lysine  (cytosol)

133. Metabolism (Formation/Degradation) of GlnLysTrp
   2 H2O + Glutaminyl-Lysyl-Tryptophan <-> L-Glutamine + L-Lysine + L-Tryptophan  (cytosol)

134. Metabolism (Formation/Degradation) of GlnTrpGlu
   2 H2O + Glutaminyl-Tryptophanyl-Glutamate <-> L-Glutamate + L-Glutamine + L-Tryptophan  (cytosol)

135. Metabolism (Formation/Degradation) of GlntyrLeu
   2 H2O + Glutaminyl-Tyrosyl-Leucine <-> L-Glutamine + L-Tyrosine + L-Leucine  (cytosol)

136. Metabolism (Formation/Degradation) of HisGluGln
   2 H2O + Histidyl-Glutamyl-Glutamine <-> L-Glutamate + L-Glutamine + L-Histidine  (cytosol)

137. Metabolism (Formation/Degradation) of HisMetGln
   2 H2O + Histidyl-Methionyl-Glutamine <-> L-Glutamine + L-Methionine + L-Histidine  (cytosol)

138. Metabolism (Formation/Degradation) of IleGlnGlu
   2 H2O + Isolecyl-Glutaminyl-Glutamate <-> L-Glutamate + L-Glutamine + L-Isoleucine  (cytosol)

139. Metabolism (Formation/Degradation) of LysGlnPhe
   2 H2O + Lysyl-Glutaminyl-Phenylalanine <-> L-Glutamine + L-Lysine + L-Phenylalanine  (cytosol)

140. Metabolism (Formation/Degradation) of MetGlntyr
   2 H2O + Methionyl-Glutaminyl-Tyrosine <-> L-Glutamine + L-Methionine + L-Tyrosine  (cytosol)

141. Metabolism (Formation/Degradation) of PheGlnPhe
   2 H2O + Phenylalanyl-Glutaminyl-Phenylalanine <-> L-Glutamine + 2 L-Phenylalanine  (cytosol)

142. Metabolism (Formation/Degradation) of PhetyrGln
   2 H2O + Phenylalanyl-Tyrosinyl-Glutamine <-> L-Glutamine + L-Tyrosine + L-Phenylalanine  (cytosol)

143. Metabolism (Formation/Degradation) of ProGlnPro
   2 H2O + Prolyl-Glutaminyl-Proline <-> L-Glutamine + 2 L-Proline  (cytosol)

144. Metabolism (Formation/Degradation) of ProValGln
   2 H2O + Prolyl-Valyl-Glutamine <-> L-Glutamine + L-Proline + L-Valine  (cytosol)

145. Metabolism (Formation/Degradation) of ThrGlnGlu
   2 H2O + Threonyl-Glutaminyl-Glutamate <-> L-Glutamate + L-Glutamine + L-Threonine  (cytosol)

146. Metabolism (Formation/Degradation) of ThrGlntyr
   2 H2O + Threonyl-Glutaminyl-Tyrosine <-> L-Glutamine + L-Threonine + L-Tyrosine  (cytosol)

147. Metabolism (Formation/Degradation) of TrpGlnGln
   2 H2O + Tryptophanyl-Glutaminyl-Glutamine <-> 2 L-Glutamine + L-Tryptophan  (cytosol)

148. Metabolism (Formation/Degradation) of TrptyrGln
   2 H2O + Tryptophanyl-Tyrosyl-Glutamine <-> L-Glutamine + L-Tyrosine + L-Tryptophan  (cytosol)

149. Metabolism (Formation/Degradation) of HisTrpHis
   2 H2O + Histidyl-Tryptophanyl-Histidine <-> 2 L-Histidine + L-Tryptophan  (cytosol)

150. Metabolism (Formation/Degradation) of GluMetHis
   2 H2O + Glutamyl-Methioninyl-Histidine <-> L-Glutamate + L-Methionine + L-Histidine  (cytosol)

151. Metabolism (Formation/Degradation) of GluGlu
   H2O + Glutamyl-Glutamate <-> 2 L-Glutamate  (cytosol)

152. Metabolism (Formation/Degradation) of GluIleLys
   2 H2O + Glutamyl-Isoleucyl-Lysine <-> L-Glutamate + L-Lysine + L-Isoleucine  (cytosol)

153. Metabolism (Formation/Degradation) of GluLeu
   H2O + Glutamyl-Leucine <-> L-Glutamate + L-Leucine  (cytosol)

154. Metabolism (Formation/Degradation) of GluMet
   H2O + Glutamyl-Methionine <-> L-Glutamate + L-Methionine  (cytosol)

155. Metabolism (Formation/Degradation) of GluThrLys
   2 H2O + Glutamyl-Threonyl-Lysine <-> L-Glutamate + L-Threonine + L-Lysine  (cytosol)

156. Metabolism (Formation/Degradation) of HisGlu
   H2O + Histidyl-Glutamate <-> L-Glutamate + L-Histidine  (cytosol)

157. Metabolism (Formation/Degradation) of HisLysGlu
   2 H2O + Histidyl-Lysyl-Glutamate <-> L-Glutamate + L-Lysine + L-Histidine  (cytosol)

158. Metabolism (Formation/Degradation) of LysGluGlu
   2 H2O + Lysyl-Glutamyl-Glutamate <-> 2 L-Glutamate + L-Lysine  (cytosol)

159. Metabolism (Formation/Degradation) of ProGluLys
   2 H2O + Prolyl-Glutamatsyl-Lysine <-> L-Glutamate + L-Lysine + L-Proline  (cytosol)

160. Metabolism (Formation/Degradation) of SerGlyGlu
   2 H2O + Seryl-Glycyl-Glutamate <-> L-Glutamate + Glycine + L-Serine  (cytosol)

161. Metabolism (Formation/Degradation) of TrpGluGly
   2 H2O + Tryptophanyl-Glutamyl-Glycine <-> L-Glutamate + Glycine + L-Tryptophan  (cytosol)

162. Metabolism (Formation/Degradation) of TrpGluLeu
   2 H2O + Tryptophanyl-Glutamyl-Leucine <-> L-Glutamate + L-Leucine + L-Tryptophan  (cytosol)

163. Metabolism (Formation/Degradation) of TrpGluPro
   2 H2O + Tryptophanyl-Glutamyl-Proline <-> L-Glutamate + L-Tryptophan + L-Proline  (cytosol)

164. Metabolism (Formation/Degradation) of TrpGlutyr
   2 H2O + Tryptophanyl-Glutamyl-Tyrosine <-> L-Glutamate + L-Tyrosine + L-Tryptophan  (cytosol)

165. Metabolism (Formation/Degradation) of TrpThrGlu
   2 H2O + Tryptophanyl-Threonyl-Glutamate <-> L-Glutamate + L-Threonine + L-Tryptophan  (cytosol)

166. Metabolism (Formation/Degradation) of TyrGlu
   H2O + Tyrosyl-Glutamate <-> L-Glutamate + L-Tyrosine  (cytosol)

167. Metabolism (Formation/Degradation) of GlytyrLys
   2 H2O + Glycyl-Tyrosyl-Lysine <-> Glycine + L-Lysine + L-Tyrosine  (cytosol)

168. Metabolism (Formation/Degradation) of GlyLysPhe
   2 H2O + Glycyl-Lysyl-Phenylalanine <-> Glycine + L-Lysine + L-Phenylalanine  (cytosol)

169. Metabolism (Formation/Degradation) of GlyValHis
   2 H2O + Glycyl-Valyl-Histidine <-> Glycine + L-Histidine + L-Valine  (cytosol)

170. Metabolism (Formation/Degradation) of HisGlyLys
   2 H2O + Histidyl-Lysyl-Lysine <-> Glycine + L-Lysine + L-Histidine  (cytosol)

171. Metabolism (Formation/Degradation) of TrpGlyVal
   2 H2O + Tryptophanyl-Glycyl-Valine <-> Glycine + L-Tryptophan + L-Valine  (cytosol)

172. Metabolism (Formation/Degradation) of IleTrptyr
   2 H2O + Isolecyl-Tryptophanyl-Tyrosine <-> L-Tyrosine + L-Isoleucine + L-Tryptophan  (cytosol)

173. Metabolism (Formation/Degradation) of HisLysIle
   2 H2O + Histidyl-Lysyl-Isoleucine <-> L-Lysine + L-Histidine + L-Isoleucine  (cytosol)

174. Metabolism (Formation/Degradation) of HisHisLys
   2 H2O + Histidyl-Histidyl-Lysine <-> L-Lysine + 2 L-Histidine  (cytosol)

175. Metabolism (Formation/Degradation) of HisLysThr
   2 H2O + Histidyl-Lysyl-Threonine <-> L-Threonine + L-Lysine + L-Histidine  (cytosol)

176. Metabolism (Formation/Degradation) of HisLysVal
   2 H2O + Histidyl-Lysyl-Valine <-> L-Lysine + L-Histidine + L-Valine  (cytosol)

177. Metabolism (Formation/Degradation) of HisMet
   H2O + Histidyl-Methionine <-> L-Methionine + L-Histidine  (cytosol)

178. Metabolism (Formation/Degradation) of HisProLys
   2 H2O + Histidyl-Prolyl-Lysine <-> L-Lysine + L-Histidine + L-Proline  (cytosol)

179. Metabolism (Formation/Degradation) of MetHisLys
   2 H2O + Methionyl-Histidyl-Lysine <-> L-Lysine + L-Methionine + L-Histidine  (cytosol)

180. Metabolism (Formation/Degradation) of PheLeuHis
   2 H2O + Phenylalanyl-Leucyl-Histidine <-> L-Histidine + L-Leucine + L-Phenylalanine  (cytosol)

181. Metabolism (Formation/Degradation) of ProHis
   H2O + Prolyl-Histidine <-> L-Histidine + L-Proline  (cytosol)

182. Metabolism (Formation/Degradation) of ProHistyr
   2 H2O + Prolyl-Histidyl-Tyrosine <-> H+ + L-Histidine + L-Tyrosine + L-Proline  (cytosol)

183. Metabolism (Formation/Degradation) of SerLysHis
   2 H2O + Seryl-Lysyl-Histidine <-> L-Serine + L-Lysine + L-Histidine  (cytosol)

184. Metabolism (Formation/Degradation) of SerTrpHis
   2 H2O + Seryl-Tryptophanyl-Histidine <-> L-Serine + L-Histidine + L-Tryptophan  (cytosol)

185. Metabolism (Formation/Degradation) of ThrHisHis
   2 H2O + Threonyl-Histidinyl-Histidine <-> L-Threonine + 2 L-Histidine  (cytosol)

186. Metabolism (Formation/Degradation) of TrpHisMet
   2 H2O + Tryptophanyl-Histidyl-Methionine <-> L-Methionine + L-Histidine + L-Tryptophan  (cytosol)

187. Metabolism (Formation/Degradation) of MetMetIle
   2 H2O + Methionyl-Methionyl-Isoleucine <-> 2 L-Methionine + L-Isoleucine  (cytosol)

188. Metabolism (Formation/Degradation) of IleProLys
   2 H2O + Isolecyl-Prolyl-Lysine <-> L-Lysine + L-Isoleucine + L-Proline  (cytosol)

189. Metabolism (Formation/Degradation) of LysPheIle
   2 H2O + Lysyl-Phenylalanyl-Isoleucine <-> L-Lysine + L-Isoleucine + L-Phenylalanine  (cytosol)

190. Metabolism (Formation/Degradation) of LystyrIle
   2 H2O + Lysyl-Tyrosyl-Isoleucine <-> L-Lysine + L-Tyrosine + L-Isoleucine  (cytosol)

191. Metabolism (Formation/Degradation) of TrpIleLys
   2 H2O + Tryptophanyl-Isoleucyl-Lysine <-> L-Lysine + L-Isoleucine + L-Tryptophan  (cytosol)

192. Metabolism (Formation/Degradation) of TrpIleTrp
   2 H2O + Tryptophanyl-Isoleucyl-Tryptophan <-> L-Isoleucine + 2 L-Tryptophan  (cytosol)

193. Metabolism (Formation/Degradation) of TrpThrIle
   2 H2O + Tryptophanyl-Threonyl-Isoleucine <-> L-Threonine + L-Isoleucine + L-Tryptophan  (cytosol)

194. Metabolism (Formation/Degradation) of PhePheThr
   2 H2O + Phenylalanyl-Phenylalaninyl-Threonine <-> L-Threonine + 2 L-Phenylalanine  (cytosol)

195. Metabolism (Formation/Degradation) of LysValPhe
   2 H2O + Lysyl-Valyl-Phenylalanine <-> L-Lysine + L-Phenylalanine + L-Valine  (cytosol)

196. Metabolism (Formation/Degradation) of LysLysLys
   2 H2O + Lysyl-Lysyl-Lysine <-> 3 L-Lysine  (cytosol)

197. Metabolism (Formation/Degradation) of LysValTrp
   2 H2O + Lysyl-Valyl-Tryptophan <-> L-Lysine + L-Tryptophan + L-Valine  (cytosol)

198. Metabolism (Formation/Degradation) of PheLysPro
   2 H2O + Phenylalanyl-Lysyl-Proline <-> L-Lysine + L-Phenylalanine + L-Proline  (cytosol)

199. Metabolism (Formation/Degradation) of PheThrLys
   2 H2O + Phenylalanyl-Threonyl-Lysine <-> L-Threonine + L-Lysine + L-Phenylalanine  (cytosol)

200. Metabolism (Formation/Degradation) of PhetyrLys
   2 H2O + Phenylalanyl-Tyrosinyl-Lysine <-> L-Lysine + L-Tyrosine + L-Phenylalanine  (cytosol)

201. Metabolism (Formation/Degradation) of ProLysPro
   2 H2O + Prolyl-Lysyl-Proline <-> L-Lysine + 2 L-Proline  (cytosol)

202. Metabolism (Formation/Degradation) of ProTrpLys
   2 H2O + Prolyl-Tryptophanyl-Lysine <-> L-Lysine + L-Tryptophan + L-Proline  (cytosol)

203. Metabolism (Formation/Degradation) of SerPheLys
   2 H2O + Seryl-Phenylalanyl-Lysine <-> L-Serine + L-Lysine + L-Phenylalanine  (cytosol)

204. Metabolism (Formation/Degradation) of TrpLys
   H2O + Tryptophanyl-Lysine <-> L-Lysine + L-Tryptophan  (cytosol)

205. Metabolism (Formation/Degradation) of ValLystyr
   2 H2O + Valyl-Lysyl-Tyrosine <-> L-Lysine + L-Tyrosine + L-Valine  (cytosol)

206. Metabolism (Formation/Degradation) of Leutyrtyr
   2 H2O + Leucyl-Tyrosyl-Tyrosine <-> 2 L-Tyrosine + L-Leucine  (cytosol)

207. Metabolism (Formation/Degradation) of LeuLeuTrp
   2 H2O + Leucyl-Leucyl-Tryptophan <-> 2 L-Leucine + L-Tryptophan  (cytosol)

208. Metabolism (Formation/Degradation) of LeuPro
   H2O + Leucyl-Proline <-> L-Leucine + L-Proline  (cytosol)

209. Metabolism (Formation/Degradation) of LeuSerTrp
   2 H2O + Leucyl-Seryl-Tryptophan <-> L-Serine + L-Leucine + L-Tryptophan  (cytosol)

210. Metabolism (Formation/Degradation) of LeuTrp
   H2O + Leucyl-Tryptophan <-> L-Leucine + L-Tryptophan  (cytosol)

211. Metabolism (Formation/Degradation) of LeuVal
   H2O + Leucyl-Valine <-> L-Leucine + L-Valine  (cytosol)

212. Metabolism (Formation/Degradation) of PheLeu
   H2O + Phenylalanyl-Leucine <-> L-Leucine + L-Phenylalanine  (cytosol)

213. Metabolism (Formation/Degradation) of PheTrpLeu
   2 H2O + Phenylalanyl-Tryptophanyl-Leucine <-> L-Leucine + L-Tryptophan + L-Phenylalanine  (cytosol)

214. Metabolism (Formation/Degradation) of TrpLeuVal
   2 H2O + Tryptophanyl-Leucyl-Valine <-> L-Leucine + L-Tryptophan + L-Valine  (cytosol)

215. Metabolism (Formation/Degradation) of TrpProLeu
   2 H2O + Tryptophanyl-Prolyl-Leucine <-> L-Leucine + L-Tryptophan + L-Proline  (cytosol)

216. Metabolism (Formation/Degradation) of ValLeuPhe
   2 H2O + Valyl-Leucyl-Phenylalanine <-> L-Leucine + L-Phenylalanine + L-Valine  (cytosol)

217. Metabolism (Formation/Degradation) of MetTrpPhe
   2 H2O + Methionyl-Tryptophanyl-Phenylalanine <-> L-Methionine + L-Tryptophan + L-Phenylalanine  (cytosol)

218. Metabolism (Formation/Degradation) of ThrtyrMet
   2 H2O + Threonyl-Tyrosyl-Methionine <-> L-Threonine + L-Methionine + L-Tyrosine  (cytosol)

219. Metabolism (Formation/Degradation) of TrpMetVal
   2 H2O + Tryptophanyl-Methionyl-Valine <-> L-Methionine + L-Tryptophan + L-Valine  (cytosol)

220. Metabolism (Formation/Degradation) of TyrValMet
   2 H2O + Tyrosyl-Valyl-Methionine <-> L-Methionine + L-Tyrosine + L-Valine  (cytosol)

221. Metabolism (Formation/Degradation) of Phetyr
   H2O + Phenylalanyl-Tyrosine <-> L-Tyrosine + L-Phenylalanine  (cytosol)

222. Metabolism (Formation/Degradation) of PhePhe
   H2O + Phenylalanyl-Phenylalanine <-> 2 L-Phenylalanine  (cytosol)

223. Metabolism (Formation/Degradation) of PheSerTrp
   2 H2O + Phenylalanyl-Seryl-Tryptophan <-> L-Serine + L-Tryptophan + L-Phenylalanine  (cytosol)

224. Metabolism (Formation/Degradation) of ProPhe
   H2O + Prolyl-Phenylalanine <-> L-Phenylalanine + L-Proline  (cytosol)

225. Metabolism (Formation/Degradation) of TrpPhe
   H2O + Tryptophanyl-Phenylalanine <-> L-Tryptophan + L-Phenylalanine  (cytosol)

226. Metabolism (Formation/Degradation) of TyrPhetyr
   2 H2O + Tyrosyl-Phenylalanyl-Tyrosine <-> 2 L-Tyrosine + L-Phenylalanine  (cytosol)

227. Metabolism (Formation/Degradation) of TyrTrpPhe
   2 H2O + Tyrosyl-Tryptophanyl-Phenylalanine <-> L-Tyrosine + L-Tryptophan + L-Phenylalanine  (cytosol)

228. Metabolism (Formation/Degradation) of ValTrpPhe
   2 H2O + Valyl-Tryptophanyl-Phenylalanine <-> L-Tryptophan + L-Phenylalanine + L-Valine  (cytosol)

229. Metabolism (Formation/Degradation) of ProTrpThr
   2 H2O + Prolyl-Tryptophanyl-Threonine <-> L-Threonine + L-Tryptophan + L-Proline  (cytosol)

230. Metabolism (Formation/Degradation) of ProProPro
   2 H2O + Prolyl-Prolyl-Proline <-> 3 L-Proline  (cytosol)

231. Metabolism (Formation/Degradation) of TrpProVal
   2 H2O + Tryptophanyl-Prolyl-Valine <-> L-Tryptophan + L-Proline + L-Valine  (cytosol)

232. Metabolism (Formation/Degradation) of ValProTrp
   2 H2O + Valyl-Prolyl-Tryptophan <-> L-Tryptophan + L-Proline + L-Valine  (cytosol)

233. Metabolism (Formation/Degradation) of TrpGlyLeu
   L-Tryptophan + Glycylleucine <-> H2O + Tryptophanyl-Glycyl-Leucine  (cytosol)

234. Metabolism (Formation/Degradation) of TrpGlyPhe
   L-Tryptophan + Glycyl-Phenylalanine <-> H2O + Tryptophanyl-Glycyl-Phenylalanine  (cytosol)

235. Metabolism (Formation/Degradation) of TrpProGly
   L-Tryptophan + L-Prolinylglycine <-> H2O + H+ + Tryptophanyl-Prolyl-Glycine  (cytosol)

236. Metabolism (Formation/Degradation) of TrpSertyr
   2 H2O + Tryptophanyl-Seryl-Tyrosine <-> L-Serine + L-Tyrosine + L-Tryptophan  (cytosol)

237. Metabolism (Formation/Degradation) of TrpThrtyr
   2 H2O + Tryptophanyl-Threonyl-Tyrosine <-> L-Threonine + L-Tyrosine + L-Tryptophan  (cytosol)

238. Metabolism (Formation/Degradation) of TyrThr
   H2O + Tyrosyl-Threonine <-> L-Threonine + L-Tyrosine  (cytosol)

239. Metabolism (Formation/Degradation) of Trptyrtyr
   2 H2O + Tryptophanyl-Tyrosyl-Tyrosine <-> 2 L-Tyrosine + L-Tryptophan  (cytosol)

240. Metabolism (Formation/Degradation) of ValTrpVal
   2 H2O + Valyl-Tryptophanyl-Valine <-> L-Tryptophan + 2 L-Valine  (cytosol)

241. Metabolism (Formation/Degradation) of ValVal
   H2O + Valyl-Valine <-> 2 L-Valine  (cytosol)

242. Metabolism (Formation/Degradation) of Tyrtyr
   H2O + Tyrosyl-Tyrosine <-> 2 L-Tyrosine  (cytosol)

Subsystem: Peptide metabolism